Pantothenate and CoA biosynthesis in Geobacter uraniireducens (strain Rf4)
Subsystem of Path2Models BMID000000140962, a genome-scale metabolic model of Geobacter uraniireducens (strain Rf4). It holds 20 reactions and 33 genes.
The model assigns no subsystems; reactions are grouped by the KEGG pathway of their KEGG reaction, so a group may be only a fragment of its pathway. Arrows are two-way because the pipeline did not curate directions.

reaction | equation | compartment | EC | gene rule | PMID
MNXR392_i: pyruvate:pyruvate acetaldehydetransferase (decarboxylating) | H(+) + 2 pyruvate ⇌ CO(2) + 2-acetyllactate | intracellular | 2.2.1.6, 4.1.3.18 | Gura_0620 or Gura_3719 or Gura_3720 or MetaCyc_GI6A_627_MONOMER or MetaCyc_GI6A_3770_MONOMER or MetaCyc_GI6A_3771_MONOMER | -
MNXR3145_i: 2,3-Dihydroxy-3-methylbutanoate:NADP+ oxidoreductase (isomerizing) | H(+) + 2-acetyllactate + NADPH ⇌ NADP(+) + 2,3-dihydroxy-3-methylbutanoate | intracellular | 1.1.1.86 | Gura_3718 or MetaCyc_GI6A_3769_MONOMER | -
MNXR1535_i: 2,3-Dihydroxy-3-methylbutanoate hydro-lyase | 2,3-dihydroxy-3-methylbutanoate ⇌ H2O + 3-methyl-2-oxobutanoate | intracellular | 4.2.1.9 | Gura_3721 or MetaCyc_GI6A_3772_MONOMER | -
MNXR32586_i: L-Valine:2-oxoglutarate aminotransferase | 3-methyl-2-oxobutanoate + L-glutamate ⇌ L-valine zwitterion + 2-oxoglutarate | intracellular | 2.6.1.42, 2.6.1.6 | Gura_3951 or MetaCyc_GI6A_4004_MONOMER | -
MNXR3626_i: 5,10-Methylenetetrahydrofolate:3-methyl-2-oxobutanoate hydroxymethyltransferase | (6R)-5,10-methylenetetrahydrofolate + H2O + 3-methyl-2-oxobutanoate ⇌ (6S)-5,6,7,8-tetrahydrofolate + 2-dehydropantoate | intracellular | 2.1.2.11 | Gura_2078 or MetaCyc_GI6A_2105_MONOMER | -
MNXR1788_i: (R)-Pantoate:NADP+ 2-oxidoreductase | H(+) + NADPH + 2-dehydropantoate ⇌ NADP(+) + (R)-pantoate | intracellular | 1.1.1.169 | Gura_2230 or MetaCyc_GI6A_2261_MONOMER | -
MNXR4088_i: (R)-Pantoate:beta-alanine ligase (AMP-forming) | H(+) + diphosphate(3-) + AMP + (R)-pantothenate ⇌ beta-alanine zwitterion + ATP + (R)-pantoate | intracellular | 6.3.2.1 | Gura_2079 or MetaCyc_GI6A_2106_MONOMER | -
MNXR855_i: L-aspartate 1-carboxy-lyase (beta-alanine-forming) | H(+) + L-aspartate(1-) ⇌ CO(2) + beta-alanine zwitterion | intracellular | 4.1.1.11, 4.1.1.15 | Gura_2080 or MetaCyc_GI6A_2107_MONOMER | -
MNXR6078_i: Pantothenate amidohydrolase | H2O + (R)-pantothenate ⇌ beta-alanine zwitterion + (R)-pantoate | intracellular | 3.5.1.22 | Gura_2079 | -
MNXR4382_i: N-[(R)-4'-Phosphopantothenoyl]-L-cysteine carboxy-lyase | H(+) + N-[(R)-4-phosphonatopantothenoyl]-L-cysteinate ⇌ CO(2) + D-pantetheine 4'-phosphate | intracellular | 4.1.1.36 | Gura_2927 or MetaCyc_GI6A_2970_MONOMER | -
MNXR5843_i: ATP:pantothenate 4'-phosphotransferase | H(+) + D-pantetheine 4'-phosphate + ADP ⇌ pantetheine + ATP | intracellular | 2.7.1.33, 2.7.1.34 | Gura_2816 | -
MNXR4514_i: ATP:pantetheine-4'-phosphate adenylyltransferase | H(+) + ATP + D-pantetheine 4'-phosphate ⇌ diphosphate(3-) + 3'-dephospho-CoA(2-) | intracellular | 2.7.7.3 | Gura_2500 or MetaCyc_GI6A_2538_MONOMER | -
MNXR1772_i: ATP:dephospho-CoA 3'-phosphotransferase | H(+) + CoA + ADP ⇌ ATP + 3'-dephospho-CoA(2-) | intracellular | 2.7.1.24 | Gura_3643 or MetaCyc_GI6A_3693_MONOMER | -
MNXR1773_i: Dephospho-CoA nucleotidohydrolase | H2O + 3'-dephospho-CoA(2-) ⇌ 2 H(+) + AMP + D-pantetheine 4'-phosphate | intracellular | 3.6.1.9 | Gura_2500 | -
MNXR35616_i: [Acyl-carrier-protein] 4'-pantetheine-phosphohydrolase | H2O + holo-[acyl-carrier protein] ⇌ apo-[acyl-carrier protein] + D-pantetheine 4'-phosphate | intracellular | 3.1.4.14 | - | -
MNXR35618_i: CoA:apo-[acyl-carrier-protein] pantetheinephosphotransferase | CoA + apo-[acyl-carrier protein] ⇌ adenosine 3',5'-bisphosphate + holo-[acyl-carrier protein] | intracellular | 2.7.8.-, 2.7.8.7 | Gura_2322 or Gura_2006 or MetaCyc_GI6A_2030_MONOMER or MetaCyc_GI6A_2359_MONOMER or MetaCyc_GI6A_3150_MONOMER | -
MNXR4401_i: (R)-4'-Phosphopantothenate:L-cysteine ligase | H(+) + diphosphate(3-) + AMP + N-[(R)-4-phosphonatopantothenoyl]-L-cysteinate ⇌ ATP + (R)-4'-phosphopantothenate + L-cysteine zwitterion | intracellular | 6.3.2.5 | Gura_2927 | -
MNXR4400_i: (R)-4'-Phosphopantothenate:L-cysteine ligase | (R)-4'-phosphopantothenate + L-cysteine zwitterion + CTP(3-) ⇌ H(+) + diphosphate(3-) + CMP + N-[(R)-4-phosphonatopantothenoyl]-L-cysteinate | intracellular | 6.3.2.5 | Gura_2927 or MetaCyc_GI6A_2970_MONOMER | -
MNXR15661_i: ATP:pantothenate 4'-phosphotransferase | H(+) + N-[(R)-4-phosphonatopantothenoyl]-L-cysteinate + ADP ⇌ ATP + N-[(R)-pantothenoyl]-L-cysteinate | intracellular | 2.7.1.33 | Gura_2816 | -
MNXR4362_i: ATP:pantothenate 4'-phosphotransferase | H(+) + (R)-4'-phosphopantothenate + ADP ⇌ ATP + (R)-pantothenate | intracellular | 2.7.1.33 | Gura_2816 or MetaCyc_GI6A_2859_MONOMER | -